Cardiolipin Biosynthesis CL(13:0/a-15:0/i-24:0/i-24:0) (PW272927)

Organism: Mus musculus
Category: Metabolic
Propagated by homology from PW198436

Description
Cardiolipin (CL) is an important component of the inner mitochondrial membrane where it constitutes about 20% of the total lipid composition. It is essential for the optimal function of numerous enzymes that are involved in mitochondrial energy metabolism (Wikipedia). Cardiolipin biosynthesis occurs mainly in the mitochondria, but there also exists an alternative synthesis route for CDP-diacylglycerol that takes place in the endoplasmic reticulum. This second route may supplement this pathway. All membrane-localized enzymes are coloured dark green in the image. First, dihydroxyacetone phosphate (or glycerone phosphate) from glycolysis is used by the cytosolic enzyme glycerol-3-phosphate dehydrogenase [NAD(+)] to synthesize sn-glycerol 3-phosphate. Second, the mitochondrial outer membrane enzyme glycerol-3-phosphate acyltransferase esterifies an acyl-group to the sn-1 position of sn-glycerol 3-phosphate to form 1-acyl-sn-glycerol 3-phosphate (lysophosphatidic acid or LPA). Third, the enzyme 1-acyl-sn-glycerol-3-phosphate acyltransferase converts LPA into phosphatidic acid (PA or 1,2-diacyl-sn-glycerol 3-phosphate) by esterifying an acyl-group to the sn-2 position of the glycerol backbone. PA is then transferred to the inner mitochondrial membrane to continue cardiolipin synthesis. Fourth, magnesium-dependent phosphatidate cytidylyltransferase catalyzes the conversion of PA into CDP-diacylglycerol. Fifth, CDP-diacylglycerol--glycerol-3-phosphate 3-phosphatidyltransferase synthesizes phosphatidylglycerophosphate (PGP). Sixth, phosphatidylglycerophosphatase and protein-tyrosine phosphatase dephosphorylates PGP to form phosphatidylglycerol (PG). Last, cardiolipin synthase catalyzes the synthesis of cardiolipin by transferring a phosphatidyl group from a second CDP-diacylglycerol to PG. It requires a divalent metal cation cofactor.

Reactions among these elements
1. Dihydroxyacetone phosphate + NADH => Glycerol 3-phosphate + NAD; enzyme: Glycerol-3-phosphate dehydrogenase [NAD(+)], cytoplasmic (Gpd1)

Proteins
Glycerol-3-phosphate dehydrogenase [NAD(+)], cytoplasmic (Gpd1, P13707); Glycerol-3-phosphate dehydrogenase [NAD(+)], cytoplasmic (Gpd1, Q5DTS5); 1-Acyl-sn-glycerol-3-phosphate acyltransferase epsilon (Agpat5, Q9D1E8); 1-acyl-sn-glycerol-3-phosphate acyltransferase epsilon (Agpat5, Q8CGN6); Phosphatidate cytidylyltransferase 2 (Cds2, Q99L43); Phosphatidate cytidylyltransferase 2 (Cds2, Q6NSU1); CDP-diacylglycerol--glycerol-3-phosphate 3-phosphatidyltransferase, mitochondrial (Pgs1, Q8BHF7); CDP-diacylglycerol--glycerol-3-phosphate 3-phosphatidyltransferase, mitochondrial (Pgs1, Q8R4R7); Phosphatidylglycerophosphatase and protein-tyrosine phosphatase 1 (Ptpmt1, Q66GT5); Phosphatidylglycerophosphatase and protein-tyrosine phosphatase 1 (Ptpmt1, Q9D622); Glycerol-3-phosphate acyltransferase; Cardiolipin synthase

Genes in the diagram
Gpam, Crls1

Metabolites
Anteisopentadecanoyl-CoA; CDP-DG(i-24:0/i-24:0); Coenzyme A; Cytidine monophosphate; Cytidine triphosphate; Dihydroxyacetone phosphate; Glycerol 3-phosphate; Hydrogen Ion; NAD; NADH; PG(16:0/16:0); Phosphate; Pyrophosphate; Tridecanoyl-CoA; Water